Cell wall biosynthesis in Mycobacterium avium subsp paratuberculosis JQ6
Subsystem of AGORA2 Mycobacterium avium subsp paratuberculosis JQ6, a genome-scale metabolic model of Mycobacterium avium subsp paratuberculosis JQ6, version 2.01. It holds 55 reactions and 19 genes.
Reactions are grouped by the subsystem they have in other AGORA2 strains.

1. R07384
   CMP + 2 H+ + Plasmenylethanolamine ⇌ 1-Alkenyl-2-acylglycerol + CDP-ethanolamine(1-)  (cytoplasm)
   Genes: WP_003872229.1 or IC39_RS00665
   MetaNetX MNXR17268

2. CDP-glycerol polyglycerophosphate glycerophosphotransferase
   N-Acetyl-beta-D-mannosaminyl-1,4-N-acetyl-D- glucosaminyldiphosphoundecaprenol + 45 CDPglycerol ⇌ 45 CMP + 45 H+ + Prenol-45n teichoic acid  (cytoplasm)
   MetaNetX MNXR28650

3. D-alanine-polyphosphoribitol ligase
   45 D-alanine + 45 ATP + Prenol-45n teichoic acid → 45 AMP + 45 H2O + 45 Diphosphate + Prenol-45n teichoic acid-alanine substituted  (cytoplasm)
   MetaNetX MNXR28649

4. Teichoic acid D-alanine substituted export
   Peptidoglycan polymer (n-1 subunits) + Prenol-45n teichoic acid-alanine substituted ⇌ glycerol teichoic acid (n=45), linked, D-ala substituted + Undecaprenyl phosphate  (cytoplasm)
   MetaNetX MNXR28654

5. UDP-N-acetylglucosamine:undecaprenylphosphate N-acetylglucosamine -1-phosphate transferase, EC 2.7.8.33
   UDP-N-acetyl-alpha-D-glucosamine(2-) + Undecaprenyl phosphate → UMP + Undecaprenyl diphospho N-acetyl-glucosamine  (cytoplasm)
   Genes: IC39_RS05590
   MetaNetX MNXR81467

6. Minor teichoic acid synthesis (n=30)
   H2O + 30 UDP-N-acetyl-D-galactosamine(2-) + 30 UDPglucose ⇌ minor teichoic acid (acetylgalactosamine glucose phosphate, n=30) + 30 UDP + 30 UMP  (cytoplasm)
   MetaNetX MNXR84311

7. phospho-N-acetylmuramoyl-pentapeptide-transferase (gamma-glutamate), EC 2.7.8.13
   UDP-N-acetylmuramoyl-L-alanyl-gamma-D-glutamyl-L-lysyl-D-alanyl-D-alanine + Undecaprenyl phosphate → Undecaprenyl-diphospho-N-acetylmuramoyl-L-alanyl-gamma-D-glutamyl-L-lysyl-D-alanyl-D-alanine + UMP  (cytoplasm)
   Genes: WP_003872229.1 or IC39_RS00665
   MetaNetX MNXR55822

8. phospho-N-acetylmuramoyl-pentapeptide-transferase (meso-2,6-diaminopimelate), EC 2.7.8.13
   Undecaprenyl phosphate + UDP-N-acetylmuramoyl-L-alanyl-D-glutamyl-meso-2,6-diaminopimeloyl-D-alanyl-D-alanine → Undecaprenyl-diphospho-N-acetylmuramoyl-L-alanyl-D-glutamyl-meso-2,6-diaminopimeloyl-D-alanyl-D-alanine + UMP  (cytoplasm)
   Genes: WP_003872229.1 or IC39_RS00665
   MetaNetX MNXR4101

9. UDP-N-acetylglucosamine-N-acetylmuramyl-(pentapeptide)pyrophosphoryl-undecaprenol N-acetylglucosamine transferase, EC 2.4.1.227
   UDP-N-acetyl-alpha-D-glucosamine(2-) + Undecaprenyl-diphospho-N-acetylmuramoyl-L-alanyl-D-glutamyl-meso-2,6-diaminopimeloyl-D-alanyl-D-alanine → H+ + Undecaprenyl-diphospho-N-acetylmuramoyl-(N-acetylglucosamine)-L-ala-D-glu-meso-2,6-diaminopimeloyl-D-ala-D-ala + UDP  (cytoplasm)
   MetaNetX MNXR55985

10. glutamine synthetase (uaagmda), EC 6.3.1.2
   ATP + Ammonium + Undecaprenyl-diphospho-N-acetylmuramoyl-(N-acetylglucosamine)-L-ala-D-glu-meso-2,6-diaminopimeloyl-D-ala-D-ala → ADP + H+ + phosphate + Undecaprenyl-diphospho-N-acetylmuramoyl-(N-acetylglucosamine)-L-alanyl-D-glutaminyl-meso-2,6-diaminopimeloyl-D-alanyl-D-alanine  (cytoplasm)
   Genes: IC39_RS01155 or IC39_RS01175
   MetaNetX MNXR83021

11. Peptidoglycan subunit synthesis
   Peptidoglycan polymer (n-1 subunits) + H+ + Undecaprenyl-diphospho-N-acetylmuramoyl-(N-acetylglucosamine)-L-ala-D-glu-meso-2,6-diaminopimeloyl-D-ala-D-ala → Peptidoglycan polymer (n subunits) + CO2 + Undecaprenyl diphosphate  (cytoplasm)
   Genes: IC39_RS12675
   MetaNetX MNXR67415

12. undecaprenyl-diphosphatase, EC 3.6.1.27
   H2O + Undecaprenyl diphosphate → H+ + phosphate + Undecaprenyl phosphate  (cytoplasm)
   Genes: WP_003876541.1 or IC39_RS21475
   MetaNetX MNXR55989

13. Teichoic acid glucose substituted export
   Peptidoglycan polymer (n-1 subunits) + Prenol-45n teichoic acid-glucose substituted ⇌ glycerol teichoic acid (n=45), linked, glucose substituted + Undecaprenyl phosphate  (cytoplasm)
   MetaNetX MNXR28653

14. Teichoic acid unsubstituted export
   Peptidoglycan polymer (n-1 subunits) + Prenol-45n teichoic acid ⇌ glycerol teichoic acid (n=45), linked, unsubstituted + Undecaprenyl phosphate  (cytoplasm)
   MetaNetX MNXR28652

15. Polyglycerol-phosphate alpha-glucosyltransferase
   Prenol-45n teichoic acid + 45 UDPglucose ⇌ 45 H+ + Prenol-45n teichoic acid-glucose substituted + 45 UDP  (cytoplasm)
   Genes: IC39_RS00800
   MetaNetX MNXR80491

16. glucosamine-1-phosphate N-acetyltransferase, EC 2.3.1.157
   Acetyl-CoA + D-Glucosamine 1-phosphate → N-Acetyl-D-glucosamine 1-phosphate + CoA + H+  (cytoplasm)
   Genes: 1112208.3.718_5_4.peg
   MetaNetX MNXR2417

17. glutamine synthetase (uaaAgld), EC 6.3.1.2
   ATP + Ammonium + Undecaprenyl-diphospho-N-acetylmuramoyl-(N-acetylglucosamine)-L-alanyl-D-glutamyl-L-lysyl-D-alanyl-D-alanine → ADP + H+ + phosphate + Undecaprenyl-diphospho-N-acetylmuramoyl-(N-acetylglucosamine)-L-alanyl-D-glutaminyl-L-lysyl-D-alanyl-D-alanine  (cytoplasm)
   Genes: IC39_RS01155 or IC39_RS01175
   MetaNetX MNXR83019

18. glutamine synthetase (uaaGgla), EC 6.3.1.2
   ATP + Ammonium + Undecaprenyl-diphospho-N-acetylmuramoyl-(N-acetylglucosamine)-L-alanyl-gamma-D-glutamyl-L-lysyl-D-alanyl-D-alanine → ADP + H+ + phosphate + Undecaprenyl-diphospho-N-acetylmuramoyl-(N-acetylglucosamine)-L-alanyl-D-isoglutaminyl-L-lysyl-D-alanyl-D-alanine  (cytoplasm)
   Genes: IC39_RS01155 or IC39_RS01175
   MetaNetX MNXR83020

19. isoheptadecanoyl-UDP-glucosyltransferase (monoglucosyl)
   1,2-Diisoheptadecanoyl-sn-glycerol + UDPglucose ⇌ H+ + Monoglucosyl-1,2 diisoheptadecanoylglycerol + UDP  (cytoplasm)
   MetaNetX MNXR80528

20. isoheptadecanoyl-UDP-glucosyltransferase (diglucosyl)
   Monoglucosyl-1,2 diisoheptadecanoylglycerol + UDPglucose ⇌ Diglucosyl-1,2 diisoheptadecanoylglycerol + H+ + UDP  (cytoplasm)
   MetaNetX MNXR80519

21. isoheptadecanoyl-lipoteichoic acid synthesis (n=24), linked, unsubstituted, EC 2.7.8.12
   24 CDPglycerol + Diglucosyl-1,2 diisoheptadecanoylglycerol ⇌ 24 CMP + 24 H+ + Isoheptadecanoyllipoteichoic acid (n=24), linked, unsubstituted  (cytoplasm)
   MetaNetX MNXR28749

22. Isoheptadecanoyl-lipoteichoic acid synthesis n=24 linked glucose substituted
   Isoheptadecanoyllipoteichoic acid (n=24), linked, unsubstituted + 24 UDPglucose ⇌ 24 H+ + Isoheptadecanoyllipoteichoic acid (n=24), linked, glucose substituted + 24 UDP  (cytoplasm)
   Genes: IC39_RS00800
   MetaNetX MNXR80537

23. Isoheptadecanoyl-lipoteichoic acid synthesis n=24 unlinked D-alanine substituted
   24 D-alanine + 24 ATP + Isoheptadecanoyllipoteichoic acid (n=24), linked, unsubstituted → 24 AMP + 24 H2O + Isoheptadecanoyllipoteichoic acid (n=24), linked, D-alanine substituted + 24 Diphosphate  (cytoplasm)
   MetaNetX MNXR28776

24. isoheptadecanoyl-lipoteichoic acid synthesis (n=24), linked, N-acetylglucosamine substituted, EC 2.7.8.-
   Isoheptadecanoyllipoteichoic acid (n=24), linked, unsubstituted + 24 UDP-N-acetyl-alpha-D-glucosamine(2-) ⇌ 24 H+ + Isoheptadecanoyllipoteichoic acid (n=24), linked, N-acetyl-D-glucosamine + 24 UDP  (cytoplasm)
   Genes: IC39_RS05590
   MetaNetX MNXR67457

25. phosphoglucosamine mutase, EC 5.4.2.10
   D-Glucosamine 1-phosphate ⇌ D-Glucosamine 6-phosphate  (cytoplasm)
   Genes: 1112208.3.1454_3.peg or 1112208.3.1455_3.peg
   MetaNetX MNXR4183

26. Stearoyl-UDP-glucosyltransferase monoglucosyl
   1,2-Diacyl-sn-glycerol (dioctadecanoyl, n-C18:0) + UDPglucose → H+ + Monoglucosyl-1,2 distearoylglycerol + UDP  (cytoplasm)
   MetaNetX MNXR94335

27. Stearoyl-UDP-glucosyltransferase diglucosyl
   Monoglucosyl-1,2 distearoylglycerol + UDPglucose → Diglucosyl-1,2 distearoylglycerol + H+ + UDP  (cytoplasm)
   MetaNetX MNXR80518

28. stearoyl-lipoteichoic acid synthesis (n=24), linked, unsubstituted, EC 2.7.8.12
   24 CDPglycerol + Diglucosyl-1,2 distearoylglycerol ⇌ 24 CMP + 24 H+ + Stearoyllipoteichoic acid (n=24), linked, unsubstituted  (cytoplasm)
   MetaNetX MNXR28748

29. Stearoyl-lipoteichoic acsd synthesis n=24 linked glucose substituted
   Stearoyllipoteichoic acid (n=24), linked, unsubstituted + 24 UDPglucose ⇌ 24 H+ + Stearoyllipoteichoic acid (n=24), linked, glucose substituted + 24 UDP  (cytoplasm)
   Genes: IC39_RS00800
   MetaNetX MNXR80536

30. Stearoyl-lipoteichoic acid synthesis n=24 unlinked D-alanine substituted
   24 D-alanine + 24 ATP + Stearoyllipoteichoic acid (n=24), linked, unsubstituted → 24 AMP + 24 H2O + 24 Diphosphate + Stearoyllipoteichoic acid (n=24), linked, D-alanine substituted  (cytoplasm)
   MetaNetX MNXR28775

31. stearoyl-lipoteichoic acid synthesis (n=24), linked, N-acetylglucosamine substituted, EC 2.7.8.-
   Stearoyllipoteichoic acid (n=24), linked, unsubstituted + 24 UDP-N-acetyl-alpha-D-glucosamine(2-) ⇌ 24 H+ + Stearoyllipoteichoic acid (n=24), linked, N-acetyl-D-glucosamine + 24 UDP  (cytoplasm)
   Genes: IC39_RS05590
   MetaNetX MNXR67456

32. DTDP-4-Dehydrorhamnose 3, 5-Epimerase, EC 5.1.3.13
   dTDP-4-dehydro-6-deoxy-alpha-D-glucose(2-) → dTDP-4-dehydro-6-deoxy-L-mannose(2-)  (cytoplasm)
   Genes: IC39_RS03270 or WP_003872759.1 or WP_003873451.1 or IC39_RS06665
   MetaNetX MNXR74752

33. anteisoheptadecanoyl-lipoteichoic acid synthesis (n=24), linked, unsubstituted, EC 2.7.8.12
   24 CDPglycerol + Diglucosyl-1,2 dianteisoheptadecanoylglycerol ⇌ Anteisoheptadecanoyllipoteichoic acid (n=24), linked, unsubstituted + 24 CMP + 24 H+  (cytoplasm)
   MetaNetX MNXR28750

34. Anteisoheptadecanoyl-lipoteichoic acid synthesis n=24 linked glucose substituted
   Anteisoheptadecanoyllipoteichoic acid (n=24), linked, unsubstituted + 24 UDPglucose ⇌ Anteisoheptadecanoyllipoteichoic acid (n=24), linked, glucose substituted + 24 H+ + 24 UDP  (cytoplasm)
   Genes: IC39_RS00800
   MetaNetX MNXR80538

35. Anteisoheptadecanoyl-lipoteichoic acid synthesis n=24 unlinked D-alanine substituted
   Anteisoheptadecanoyllipoteichoic acid (n=24), linked, unsubstituted + 24 D-alanine + 24 ATP → Anteisoheptadecanoyllipoteichoic acid (n=24), linked, D-alanine substituted + 24 AMP + 24 H2O + 24 Diphosphate  (cytoplasm)
   MetaNetX MNXR28777

36. anteisoheptadecanoyl-lipoteichoic acid synthesis (n=24), linked, N-acetylglucosamine substituted, EC 2.7.8.-
   Anteisoheptadecanoyllipoteichoic acid (n=24), linked, unsubstituted + 24 UDP-N-acetyl-alpha-D-glucosamine(2-) ⇌ Anteisoheptadecanoyllipoteichoic acid (n=24), linked, N-acetyl-D-glucosamine + 24 H+ + 24 UDP  (cytoplasm)
   Genes: IC39_RS05590
   MetaNetX MNXR67458

37. Myristoyl-lipoteichoic acid synthesis n=24 linked glucose substituted
   Myristoyllipoteichoic acid (n=24), linked, unsubstituted + 24 UDPglucose ⇌ 24 H+ + Myristoyllipoteichoic acid (n=24), linked, glucose substituted + 24 UDP  (cytoplasm)
   Genes: IC39_RS00800
   MetaNetX MNXR80535

38. Palmitoyl-lipoteichoic acid synthesis n=24 linked glucose substituted
   Palmitoyllipoteichoic acid (n=24), linked, unsubstituted + 24 UDPglucose ⇌ 24 H+ + Palmitoyllipoteichoic acid (n=24), linked, glucose substituted + 24 UDP  (cytoplasm)
   Genes: IC39_RS00800
   MetaNetX MNXR80534

39. Anteisopentadecanoyl-lipoteichoic acid synthesis n=24 linked glucose substituted
   Anteisopentadecanoyllipoteichoic acid (n=24), linked, unsubstituted + 24 UDPglucose ⇌ Anteisopentadecanoyllipoteichoic acid (n=24), linked, glucose substituted + 24 H+ + 24 UDP  (cytoplasm)
   Genes: IC39_RS00800
   MetaNetX MNXR80541

40. Isotetradecanoyl-lipoteichoic acid synthesis n=24 linked glucose substituted
   Isotetradecanoyllipoteichoic acid (n=24), linked, unsubstituted + 24 UDPglucose ⇌ 24 H+ + Isotetradecanoyllipoteichoic acid (n=24), linked, glucose substituted + 24 UDP  (cytoplasm)
   Genes: IC39_RS00800
   MetaNetX MNXR80539

41. Isopentadecanoyl-lipoteichoic acid synthesis n=24 linked glucose substituted
   Isopentadecanoyllipoteichoic acid (n=24), linked, unsubstituted + 24 UDPglucose ⇌ 24 H+ + Isopentadecanoyllipoteichoic acid (n=24), linked, glucose substituted + 24 UDP  (cytoplasm)
   Genes: IC39_RS00800
   MetaNetX MNXR80540

42. Isohexadecanoyl-lipoteichoic acid synthesis n=24 linked glucose substituted
   Isohexadecanoyllipoteichoic acid (n=24), linked, unsubstituted + 24 UDPglucose ⇌ 24 H+ + Isohexadecanoyllipoteichoic acid (n=24), linked, glucose substituted + 24 UDP  (cytoplasm)
   Genes: IC39_RS00800
   MetaNetX MNXR80542

43. myristoyl-lipoteichoic acid synthesis (n=24), linked, N-acetylglucosamine substituted, EC 2.7.8.-
   Myristoyllipoteichoic acid (n=24), linked, unsubstituted + 24 UDP-N-acetyl-alpha-D-glucosamine(2-) ⇌ 24 H+ + Myristoyllipoteichoic acid (n=24), linked, N-acetyl-D-glucosamine + 24 UDP  (cytoplasm)
   Genes: IC39_RS05590
   MetaNetX MNXR67455

44. palmitoyl-lipoteichoic acid synthesis (n=24), linked, N-acetylglucosamine substituted, EC 2.7.8.-
   Palmitoyllipoteichoic acid (n=24), linked, unsubstituted + 24 UDP-N-acetyl-alpha-D-glucosamine(2-) ⇌ 24 H+ + Palmitoyllipoteichoic acid (n=24), linked, N-acetyl-D-glucosamine + 24 UDP  (cytoplasm)
   Genes: IC39_RS05590
   MetaNetX MNXR67454

45. anteisopentadecanoyl-lipoteichoic acid synthesis (n=24), linked, N-acetylglucosamine substituted, EC 2.7.8.-
   Anteisopentadecanoyllipoteichoic acid (n=24), linked, unsubstituted + 24 UDP-N-acetyl-alpha-D-glucosamine(2-) ⇌ Anteisopentadecanoyllipoteichoic acid (n=24), linked, N-acetyl-D-glucosamine + 24 H+ + 24 UDP  (cytoplasm)
   Genes: IC39_RS05590
   MetaNetX MNXR67461

46. isotetradecanoyl-lipoteichoic acid synthesis (n=24), linked, N-acetylglucosamine substituted, EC 2.7.8.-
   Isotetradecanoyllipoteichoic acid (n=24), linked, unsubstituted + 24 UDP-N-acetyl-alpha-D-glucosamine(2-) ⇌ 24 H+ + Isotetradecanoyllipoteichoic acid (n=24), linked, N-acetyl-D-glucosamine + 24 UDP  (cytoplasm)
   Genes: IC39_RS05590
   MetaNetX MNXR67459

47. isopentadecanoyl-lipoteichoic acid synthesis (n=24), linked, N-acetylglucosamine substituted, EC 2.7.8.-
   Isopentadecanoyllipoteichoic acid (n=24), linked, unsubstituted + 24 UDP-N-acetyl-alpha-D-glucosamine(2-) ⇌ 24 H+ + Isopentadecanoyllipoteichoic acid (n=24), linked, N-acetyl-D-glucosamine + 24 UDP  (cytoplasm)
   Genes: IC39_RS05590
   MetaNetX MNXR67460

48. isohexadecanoyl-lipoteichoic acid synthesis (n=24), linked, N-acetylglucosamine substituted, EC 2.7.8.-
   Isohexadecanoyllipoteichoic acid (n=24), linked, unsubstituted + 24 UDP-N-acetyl-alpha-D-glucosamine(2-) ⇌ 24 H+ + Isohexadecanoyllipoteichoic acid (n=24), linked, N-acetyl-D-glucosamine + 24 UDP  (cytoplasm)
   Genes: IC39_RS05590
   MetaNetX MNXR67462

49. UDP-N-acetylenolpyruvoylglucosamine reductase, EC 1.1.1.158
   H+ + NADPH + UDP-N-acetyl-3-O-(1-carboxyvinyl)-D-glucosamine → NADP+ + UDP-N-acetylmuramate  (cytoplasm)
   Genes: WP_042908530.1 or IC39_RS07975
   MetaNetX MNXR55988

50. UDP-N-acetylmuramoyl-L-alanine synthetase, EC 6.3.2.8
   L-alanine + ATP + UDP-N-acetylmuramate → ADP + H+ + phosphate + UDP-N-acetylmuramoyl-L-alanine  (cytoplasm)
   MetaNetX MNXR55986

51. UDP-N-acetylmuramoyl-L-alanyl-D-glutamate synthetase, EC 6.3.2.9
   ATP + D-Glutamate + UDP-N-acetylmuramoyl-L-alanine → ADP + H+ + phosphate + UDP-N-acetylmuramoyl-L-alanyl-D-glutamate  (cytoplasm)
   MetaNetX MNXR5205

52. UDP-N-acetylmuramoyl-L-alanyl-D-glutamyl-meso-2,6-diaminopimelate synthetase, EC 6.3.2.13
   meso-2,6-Diaminoheptanedioate + ATP + UDP-N-acetylmuramoyl-L-alanyl-D-glutamate → ADP + H+ + phosphate + UDP-N-acetylmuramoyl-L-alanyl-D-gamma-glutamyl-meso-2,6-diaminopimelate  (cytoplasm)
   MetaNetX MNXR5186

53. UDP-N-acetylmuramoyl-L-alanyl-D-glutamyl-meso-2,6-diaminopimeloyl-D-alanyl-D-alanine synthetase, EC 6.3.2.15
   D-Alanyl-D-alanine + ATP + UDP-N-acetylmuramoyl-L-alanyl-D-gamma-glutamyl-meso-2,6-diaminopimelate → ADP + H+ + phosphate + UDP-N-acetylmuramoyl-L-alanyl-D-glutamyl-meso-2,6-diaminopimeloyl-D-alanyl-D-alanine  (cytoplasm)
   MetaNetX MNXR5251

54. Undecaprenyl diphosphate synthase, EC 2.5.1.31
   Farnesyl diphosphate + 8 Isopentenyl diphosphate → 8 Diphosphate + Undecaprenyl diphosphate  (cytoplasm)
   MetaNetX MNXR55990

55. URFGTT, EC 2.1.1.-
   2-Octaprenyl-6-methoxy-1,4-benzoquinone + S-Adenosyl-L-methionine → 2-Octaprenyl-3-methyl-6-methoxy-1,4-benzoquinone + S-Adenosyl-L-homocysteine + H+  (cytoplasm)
   Genes: 1112208.3.1504_13.peg
   MetaNetX MNXR56039